AGORA2 Bacteroides fragilis 638R: Cholesterol metabolism
Organism: Bacteroides fragilis 638R
4 reactions and 3 genes.

1. Dimethylallyltranstransferase (DMATT), EC 2.5.1.1
   Dimethylallyl diphosphate + Isopentenyl diphosphate => Geranyl diphosphate + Diphosphate  (cytosol)
   Genes: (862962.26.peg.91 or 862962.26.peg.3702) and 862962.26.peg.91 and (862962.26.peg.91 or 862962.26.peg.3702) and (862962.26.peg.91 or 862962.26.peg.3702)
   Rhea 22411; KEGG R01658; MetaNetX MNXR97512

2. Geranyltranstransferase (GRTT), EC 2.5.1.10
   Geranyl diphosphate + Isopentenyl diphosphate => Farnesyl diphosphate + Diphosphate  (cytosol)
   Genes: (862962.26.peg.91 or 862962.26.peg.3702) and 862962.26.peg.91 and (862962.26.peg.91 or 862962.26.peg.3702) and (862962.26.peg.91 or 862962.26.peg.3702)
   Rhea 19364; KEGG R02003; MetaNetX MNXR99634

3. Farnesyltranstransferase (FRTT), EC 2.5.1.29
   Farnesyl diphosphate + Isopentenyl diphosphate => 2-trans,6-trans,10-trans-geranylgeranyl diphosphate(3-) + Diphosphate  (cytosol)
   Genes: 862962.26.peg.91 or (862962.26.peg.91 or 862962.26.peg.3702)
   MetaNetX MNXR55435

4. Farnesyltranstransferase (Trans, Trans, Cis-Geranylgeranyl Diphosphate-Generating) (FT), EC 2.5.1.-
   Farnesyl diphosphate + Isopentenyl diphosphate => Diphosphate + trans,trans,cis-Geranylgeranyl diphosphate  (cytosol)
   Genes: 862962.26.peg.529
   MetaNetX MNXR99666